Pathway: Mycolic acid biosynthesis - Amycolatopsis sp. cg5
KEGG pathway amyo00074
Organism: Amycolatopsis sp. cg5
Derived from the reference map by orthology, which does not show that the pathway is active here.
Only part of this genome's gene assignments is listed here.
Class: Metabolism > Lipid metabolism

## Reactions
- Long-chain trans-2-enoyl-[acyl-carrier protein] => Long-chain acyl-[acyl-carrier protein]. Long-chain acyl-[acyl-carrier protein] + NAD+ <=> Long-chain trans-2-enoyl-[acyl-carrier protein] + NADH + H+ (R13261, EC 1.3.1.118). Catalysed by meromycolic acid enoyl-[acyl-carrier protein] reductase: fabI (AB5J62_22060).
- Very-long-chain trans-2-enoyl-[acyl-carrier protein] => Very-long-chain acyl-[acyl-carrier protein]. Very-long-chain acyl-[acyl-carrier protein] + NAD+ <=> Very-long-chain trans-2-enoyl-[acyl-carrier protein] + NADH + H+ (R13265, EC 1.3.1.118). Catalysed by meromycolic acid enoyl-[acyl-carrier protein] reductase: fabI.
- Ultra-long-chain mono-unsaturated trans-2-enoyl-[acyl-carrier protein] => Ultra-long-chain mono-unsaturated acyl-[acyl-carrier protein]. Ultra-long-chain mono-unsaturated acyl-[acyl-carrier protein] + NAD+ <=> Ultra-long-chain mono-unsaturated trans-2-enoyl-[acyl-carrier protein] + NADH + H+ (R13269, EC 1.3.1.118). Catalysed by meromycolic acid enoyl-[acyl-carrier protein] reductase: fabI.
- Ultra-long-chain di-unsaturated trans-2-enoyl-[acyl-carrier protein] => Ultra-long-chain di-unsaturated acyl-[acyl-carrier protein]. Ultra-long-chain di-unsaturated acyl-[acyl-carrier protein] + NAD+ <=> Ultra-long-chain di-unsaturated trans-2-enoyl-[acyl-carrier protein] + NADH + H+ (R13273, EC 1.3.1.118). Catalysed by meromycolic acid enoyl-[acyl-carrier protein] reductase: fabI.
